Cardiolipin Biosynthesis CL(i-14:0/17:0/i-24:0/i-24:0) (SMP0237590, PW239336)

Organism: Homo sapiens
Category: Metabolite Pathway / Metabolic

Summary
Cardiolipin (CL) is an important component of the inner mitochondrial membrane where it constitutes about 20% of the total lipid composition. It is essential for the optimal function of numerous enzymes that are involved in mitochondrial energy metabolism (Wikipedia). Cardiolipin biosynthesis occurs mainly in the mitochondria, but there also exists an alternative synthesis route for CDP-diacylglycerol that takes place in the endoplasmic reticulum. This second route may supplement this pathway. All membrane-localized enzymes are coloured dark green in the image. First, dihydroxyacetone phosphate (or glycerone phosphate) from glycolysis is used by the cytosolic enzyme glycerol-3-phosphate dehydrogenase [NAD(+)] to synthesize sn-glycerol 3-phosphate. Second, the mitochondrial outer membrane enzyme glycerol-3-phosphate acyltransferase esterifies an acyl-group to the sn-1 position of sn-glycerol 3-phosphate to form 1-acyl-sn-glycerol 3-phosphate (lysophosphatidic acid or LPA). Third, the enzyme 1-acyl-sn-glycerol-3-phosphate acyltransferase converts LPA into phosphatidic acid (PA or 1,2-diacyl-sn-glycerol 3-phosphate) by esterifying an acyl-group to the sn-2 position of the glycerol backbone. PA is then transferred to the inner mitochondrial membrane to continue cardiolipin synthesis. Fourth, magnesium-dependent phosphatidate cytidylyltransferase catalyzes the conversion of PA into CDP-diacylglycerol. Fifth, CDP-diacylglycerol--glycerol-3-phosphate 3-phosphatidyltransferase synthesizes phosphatidylglycerophosphate (PGP). Sixth, phosphatidylglycerophosphatase and protein-tyrosine phosphatase dephosphorylates PGP to form phosphatidylglycerol (PG). Last, cardiolipin synthase catalyzes the synthesis of cardiolipin by transferring a phosphatidyl group from a second CDP-diacylglycerol to PG. It requires a divalent metal cation cofactor.

Proteins
Glycerol-3-phosphate dehydrogenase [NAD(+)], cytoplasmic (GPD1, P21695); 1-Acyl-sn-glycerol-3-phosphate acyltransferase epsilon (AGPAT5, Q9NUQ2); Phosphatidate cytidylyltransferase 2 (CDS2, O95674); CDP-diacylglycerol--glycerol-3-phosphate 3-phosphatidyltransferase, mitochondrial (PGS1, Q32NB8); Phosphatidylglycerophosphatase and protein-tyrosine phosphatase 1 (PTPMT1, Q8WUK0); Cardiolipin synthase (CRLS1, Q9UJA2); Glycerol-3-phosphate acyltransferase

Genes in the diagram
GPAM

Metabolites
CDP-DG(i-24:0/i-24:0); Coenzyme A; Cytidine monophosphate; Cytidine triphosphate; Dihydroxyacetone phosphate; Glycerol 3-phosphate; Heptadecanoyl-CoA; Hydrogen Ion; Isotetradecanoyl-CoA; LysoPA(i-14:0/0:0); NAD; NADH; PG(16:0/16:0); Phosphate; Pyrophosphate; Water

Reactions among these elements
1. Dihydroxyacetone phosphate + NADH => Glycerol 3-phosphate + NAD; catalyst: Glycerol-3-phosphate dehydrogenase [NAD(+)], cytoplasmic (GPD1)
2. Isotetradecanoyl-CoA + Glycerol 3-phosphate => Coenzyme A + LysoPA(i-14:0/0:0); catalyst: Glycerol-3-phosphate acyltransferase (GPAM)

References
PMID 16678169, PMID 21173190, PMID 22409430, PMID 18238778, PMID 24549054, PMID 7772607, PMID 14702039, PMID 17974005